Beta oxidation of even-chain fatty acids (mitochondrial) in Homo sapiens (part 2 of 2)
Subsystem of ecModel_batch (SysBioChalmers/EnzymeConstrained_humanModels), a genome-scale metabolic model of Homo sapiens. It holds 340 reactions and 13 genes.

172. (No11)
   2.8637e-08 prot_Q9H845 [extracellular] + pmet_HMR_3416 [mitochondria] → 11 acetyl-CoA [mitochondria] + 9 FADH2 [mitochondria] + 10 H+ [mitochondria] + 10 NADH [mitochondria]
   Genes: ACAD9

173. (arm)
   (7Z,10Z,13Z,16Z)-docosatetraenoyl-CoA + 10 CoA + 6 FAD + 10 H2O + 10 NAD+ → pmet_HMR_3421  (mitochondria)
   Genes: ACAA1 or HSD17B10 or ACADVL or HADHA or ACADL or ACADM or ECHS1 or HADHB or HADH or ACAA2 or ACAD9

174. (No1)
   1.8769e-05 prot_P09110 [extracellular] + pmet_HMR_3421 [mitochondria] → 11 acetyl-CoA [mitochondria] + 6 FADH2 [mitochondria] + 10 H+ [mitochondria] + 10 NADH [mitochondria]
   Genes: ACAA1

175. (No2)
   1.5288e-06 prot_Q99714 [extracellular] + pmet_HMR_3421 [mitochondria] → 11 acetyl-CoA [mitochondria] + 6 FADH2 [mitochondria] + 10 H+ [mitochondria] + 10 NADH [mitochondria]
   Genes: HSD17B10

176. (No3)
   6.825e-06 prot_P49748 [extracellular] + pmet_HMR_3421 [mitochondria] → 11 acetyl-CoA [mitochondria] + 6 FADH2 [mitochondria] + 10 H+ [mitochondria] + 10 NADH [mitochondria]
   Genes: ACADVL

177. (No4)
   2.3837e-06 prot_P40939 [extracellular] + pmet_HMR_3421 [mitochondria] → 11 acetyl-CoA [mitochondria] + 6 FADH2 [mitochondria] + 10 H+ [mitochondria] + 10 NADH [mitochondria]
   Genes: HADHA

178. (No5)
   0.00012346 prot_P28330 [extracellular] + pmet_HMR_3421 [mitochondria] → 11 acetyl-CoA [mitochondria] + 6 FADH2 [mitochondria] + 10 H+ [mitochondria] + 10 NADH [mitochondria]
   Genes: ACADL

179. (No6)
   1.4468e-05 prot_P11310 [extracellular] + pmet_HMR_3421 [mitochondria] → 11 acetyl-CoA [mitochondria] + 6 FADH2 [mitochondria] + 10 H+ [mitochondria] + 10 NADH [mitochondria]
   Genes: ACADM

180. (No7)
   4.9017e-08 prot_P30084 [extracellular] + pmet_HMR_3421 [mitochondria] → 11 acetyl-CoA [mitochondria] + 6 FADH2 [mitochondria] + 10 H+ [mitochondria] + 10 NADH [mitochondria]
   Genes: ECHS1

181. (No8)
   1.8769e-05 prot_P55084 [extracellular] + pmet_HMR_3421 [mitochondria] → 11 acetyl-CoA [mitochondria] + 6 FADH2 [mitochondria] + 10 H+ [mitochondria] + 10 NADH [mitochondria]
   Genes: HADHB

182. (No9)
   1.5288e-06 prot_Q16836 [extracellular] + pmet_HMR_3421 [mitochondria] → 11 acetyl-CoA [mitochondria] + 6 FADH2 [mitochondria] + 10 H+ [mitochondria] + 10 NADH [mitochondria]
   Genes: HADH

183. (No10)
   1.8769e-05 prot_P42765 [extracellular] + pmet_HMR_3421 [mitochondria] → 11 acetyl-CoA [mitochondria] + 6 FADH2 [mitochondria] + 10 H+ [mitochondria] + 10 NADH [mitochondria]
   Genes: ACAA2

184. (No11)
   2.8637e-08 prot_Q9H845 [extracellular] + pmet_HMR_3421 [mitochondria] → 11 acetyl-CoA [mitochondria] + 6 FADH2 [mitochondria] + 10 H+ [mitochondria] + 10 NADH [mitochondria]
   Genes: ACAD9

185. (arm)
   (4Z,7Z,10Z,13Z,16Z)-docosapentaenoyl-CoA + 10 CoA + 5 FAD + 10 H2O + 10 NAD+ → pmet_HMR_3422  (mitochondria)
   Genes: ACAA1 or HSD17B10 or ACADVL or HADHA or ACADL or ACADM or ECHS1 or HADHB or HADH or ACAA2 or ACAD9

186. (No1)
   1.8769e-05 prot_P09110 [extracellular] + pmet_HMR_3422 [mitochondria] → 11 acetyl-CoA [mitochondria] + 5 FADH2 [mitochondria] + 10 H+ [mitochondria] + 10 NADH [mitochondria]
   Genes: ACAA1

187. (No2)
   1.5288e-06 prot_Q99714 [extracellular] + pmet_HMR_3422 [mitochondria] → 11 acetyl-CoA [mitochondria] + 5 FADH2 [mitochondria] + 10 H+ [mitochondria] + 10 NADH [mitochondria]
   Genes: HSD17B10

188. (No3)
   6.825e-06 prot_P49748 [extracellular] + pmet_HMR_3422 [mitochondria] → 11 acetyl-CoA [mitochondria] + 5 FADH2 [mitochondria] + 10 H+ [mitochondria] + 10 NADH [mitochondria]
   Genes: ACADVL

189. (No4)
   2.3837e-06 prot_P40939 [extracellular] + pmet_HMR_3422 [mitochondria] → 11 acetyl-CoA [mitochondria] + 5 FADH2 [mitochondria] + 10 H+ [mitochondria] + 10 NADH [mitochondria]
   Genes: HADHA

190. (No5)
   0.00012346 prot_P28330 [extracellular] + pmet_HMR_3422 [mitochondria] → 11 acetyl-CoA [mitochondria] + 5 FADH2 [mitochondria] + 10 H+ [mitochondria] + 10 NADH [mitochondria]
   Genes: ACADL

191. (No6)
   1.4468e-05 prot_P11310 [extracellular] + pmet_HMR_3422 [mitochondria] → 11 acetyl-CoA [mitochondria] + 5 FADH2 [mitochondria] + 10 H+ [mitochondria] + 10 NADH [mitochondria]
   Genes: ACADM

192. (No7)
   4.9017e-08 prot_P30084 [extracellular] + pmet_HMR_3422 [mitochondria] → 11 acetyl-CoA [mitochondria] + 5 FADH2 [mitochondria] + 10 H+ [mitochondria] + 10 NADH [mitochondria]
   Genes: ECHS1

193. (No8)
   1.8769e-05 prot_P55084 [extracellular] + pmet_HMR_3422 [mitochondria] → 11 acetyl-CoA [mitochondria] + 5 FADH2 [mitochondria] + 10 H+ [mitochondria] + 10 NADH [mitochondria]
   Genes: HADHB

194. (No9)
   1.5288e-06 prot_Q16836 [extracellular] + pmet_HMR_3422 [mitochondria] → 11 acetyl-CoA [mitochondria] + 5 FADH2 [mitochondria] + 10 H+ [mitochondria] + 10 NADH [mitochondria]
   Genes: HADH

195. (No10)
   1.8769e-05 prot_P42765 [extracellular] + pmet_HMR_3422 [mitochondria] → 11 acetyl-CoA [mitochondria] + 5 FADH2 [mitochondria] + 10 H+ [mitochondria] + 10 NADH [mitochondria]
   Genes: ACAA2

196. (No11)
   2.8637e-08 prot_Q9H845 [extracellular] + pmet_HMR_3422 [mitochondria] → 11 acetyl-CoA [mitochondria] + 5 FADH2 [mitochondria] + 10 H+ [mitochondria] + 10 NADH [mitochondria]
   Genes: ACAD9

197. (arm)
   (11Z,14Z)-eicosadienoyl-CoA + 9 CoA + 7 FAD + 9 H2O + 9 NAD+ → pmet_HMR_3423  (mitochondria)
   Genes: ACAA1 or HSD17B10 or ACADVL or HADHA or ACADL or ACADM or ECHS1 or HADHB or HADH or ACAA2 or ACAD9

198. (No1)
   1.8769e-05 prot_P09110 [extracellular] + pmet_HMR_3423 [mitochondria] → 10 acetyl-CoA [mitochondria] + 7 FADH2 [mitochondria] + 9 H+ [mitochondria] + 9 NADH [mitochondria]
   Genes: ACAA1

199. (No2)
   1.3759e-06 prot_Q99714 [extracellular] + pmet_HMR_3423 [mitochondria] → 10 acetyl-CoA [mitochondria] + 7 FADH2 [mitochondria] + 9 H+ [mitochondria] + 9 NADH [mitochondria]
   Genes: HSD17B10

200. (No3)
   6.825e-06 prot_P49748 [extracellular] + pmet_HMR_3423 [mitochondria] → 10 acetyl-CoA [mitochondria] + 7 FADH2 [mitochondria] + 9 H+ [mitochondria] + 9 NADH [mitochondria]
   Genes: ACADVL

201. (No4)
   2.3837e-06 prot_P40939 [extracellular] + pmet_HMR_3423 [mitochondria] → 10 acetyl-CoA [mitochondria] + 7 FADH2 [mitochondria] + 9 H+ [mitochondria] + 9 NADH [mitochondria]
   Genes: HADHA

202. (No5)
   0.00012346 prot_P28330 [extracellular] + pmet_HMR_3423 [mitochondria] → 10 acetyl-CoA [mitochondria] + 7 FADH2 [mitochondria] + 9 H+ [mitochondria] + 9 NADH [mitochondria]
   Genes: ACADL

203. (No6)
   1.4468e-05 prot_P11310 [extracellular] + pmet_HMR_3423 [mitochondria] → 10 acetyl-CoA [mitochondria] + 7 FADH2 [mitochondria] + 9 H+ [mitochondria] + 9 NADH [mitochondria]
   Genes: ACADM

204. (No7)
   4.9017e-08 prot_P30084 [extracellular] + pmet_HMR_3423 [mitochondria] → 10 acetyl-CoA [mitochondria] + 7 FADH2 [mitochondria] + 9 H+ [mitochondria] + 9 NADH [mitochondria]
   Genes: ECHS1

205. (No8)
   1.8769e-05 prot_P55084 [extracellular] + pmet_HMR_3423 [mitochondria] → 10 acetyl-CoA [mitochondria] + 7 FADH2 [mitochondria] + 9 H+ [mitochondria] + 9 NADH [mitochondria]
   Genes: HADHB

206. (No9)
   1.3759e-06 prot_Q16836 [extracellular] + pmet_HMR_3423 [mitochondria] → 10 acetyl-CoA [mitochondria] + 7 FADH2 [mitochondria] + 9 H+ [mitochondria] + 9 NADH [mitochondria]
   Genes: HADH

207. (No10)
   1.8769e-05 prot_P42765 [extracellular] + pmet_HMR_3423 [mitochondria] → 10 acetyl-CoA [mitochondria] + 7 FADH2 [mitochondria] + 9 H+ [mitochondria] + 9 NADH [mitochondria]
   Genes: ACAA2

208. (No11)
   2.8637e-08 prot_Q9H845 [extracellular] + pmet_HMR_3423 [mitochondria] → 10 acetyl-CoA [mitochondria] + 7 FADH2 [mitochondria] + 9 H+ [mitochondria] + 9 NADH [mitochondria]
   Genes: ACAD9

209. (arm)
   (13Z,16Z)-docosadienoyl-CoA + 10 CoA + 8 FAD + 10 H2O + 10 NAD+ → pmet_HMR_3424  (mitochondria)
   Genes: ACAA1 or HSD17B10 or ACADVL or HADHA or ACADL or ACADM or ECHS1 or HADHB or HADH or ACAA2 or ACAD9

210. (No1)
   1.8769e-05 prot_P09110 [extracellular] + pmet_HMR_3424 [mitochondria] → 11 acetyl-CoA [mitochondria] + 8 FADH2 [mitochondria] + 10 H+ [mitochondria] + 10 NADH [mitochondria]
   Genes: ACAA1

211. (No2)
   1.5288e-06 prot_Q99714 [extracellular] + pmet_HMR_3424 [mitochondria] → 11 acetyl-CoA [mitochondria] + 8 FADH2 [mitochondria] + 10 H+ [mitochondria] + 10 NADH [mitochondria]
   Genes: HSD17B10

212. (No3)
   6.825e-06 prot_P49748 [extracellular] + pmet_HMR_3424 [mitochondria] → 11 acetyl-CoA [mitochondria] + 8 FADH2 [mitochondria] + 10 H+ [mitochondria] + 10 NADH [mitochondria]
   Genes: ACADVL

213. (No4)
   2.3837e-06 prot_P40939 [extracellular] + pmet_HMR_3424 [mitochondria] → 11 acetyl-CoA [mitochondria] + 8 FADH2 [mitochondria] + 10 H+ [mitochondria] + 10 NADH [mitochondria]
   Genes: HADHA

214. (No5)
   0.00012346 prot_P28330 [extracellular] + pmet_HMR_3424 [mitochondria] → 11 acetyl-CoA [mitochondria] + 8 FADH2 [mitochondria] + 10 H+ [mitochondria] + 10 NADH [mitochondria]
   Genes: ACADL

215. (No6)
   1.4468e-05 prot_P11310 [extracellular] + pmet_HMR_3424 [mitochondria] → 11 acetyl-CoA [mitochondria] + 8 FADH2 [mitochondria] + 10 H+ [mitochondria] + 10 NADH [mitochondria]
   Genes: ACADM

216. (No7)
   4.9017e-08 prot_P30084 [extracellular] + pmet_HMR_3424 [mitochondria] → 11 acetyl-CoA [mitochondria] + 8 FADH2 [mitochondria] + 10 H+ [mitochondria] + 10 NADH [mitochondria]
   Genes: ECHS1

217. (No8)
   1.8769e-05 prot_P55084 [extracellular] + pmet_HMR_3424 [mitochondria] → 11 acetyl-CoA [mitochondria] + 8 FADH2 [mitochondria] + 10 H+ [mitochondria] + 10 NADH [mitochondria]
   Genes: HADHB

218. (No9)
   1.5288e-06 prot_Q16836 [extracellular] + pmet_HMR_3424 [mitochondria] → 11 acetyl-CoA [mitochondria] + 8 FADH2 [mitochondria] + 10 H+ [mitochondria] + 10 NADH [mitochondria]
   Genes: HADH

219. (No10)
   1.8769e-05 prot_P42765 [extracellular] + pmet_HMR_3424 [mitochondria] → 11 acetyl-CoA [mitochondria] + 8 FADH2 [mitochondria] + 10 H+ [mitochondria] + 10 NADH [mitochondria]
   Genes: ACAA2

220. (No11)
   2.8637e-08 prot_Q9H845 [extracellular] + pmet_HMR_3424 [mitochondria] → 11 acetyl-CoA [mitochondria] + 8 FADH2 [mitochondria] + 10 H+ [mitochondria] + 10 NADH [mitochondria]
   Genes: ACAD9

221. (arm)
   10,13,16-docosatrienoyl-CoA + 10 CoA + 7 FAD + 10 H2O + 10 NAD+ → pmet_HMR_3425  (mitochondria)
   Genes: ACAA1 or HSD17B10 or ACADVL or HADHA or ACADL or ACADM or ECHS1 or HADHB or HADH or ACAA2 or ACAD9

222. (No1)
   1.8769e-05 prot_P09110 [extracellular] + pmet_HMR_3425 [mitochondria] → 11 acetyl-CoA [mitochondria] + 7 FADH2 [mitochondria] + 10 H+ [mitochondria] + 10 NADH [mitochondria]
   Genes: ACAA1

223. (No2)
   1.5288e-06 prot_Q99714 [extracellular] + pmet_HMR_3425 [mitochondria] → 11 acetyl-CoA [mitochondria] + 7 FADH2 [mitochondria] + 10 H+ [mitochondria] + 10 NADH [mitochondria]
   Genes: HSD17B10

224. (No3)
   6.825e-06 prot_P49748 [extracellular] + pmet_HMR_3425 [mitochondria] → 11 acetyl-CoA [mitochondria] + 7 FADH2 [mitochondria] + 10 H+ [mitochondria] + 10 NADH [mitochondria]
   Genes: ACADVL

225. (No4)
   2.3837e-06 prot_P40939 [extracellular] + pmet_HMR_3425 [mitochondria] → 11 acetyl-CoA [mitochondria] + 7 FADH2 [mitochondria] + 10 H+ [mitochondria] + 10 NADH [mitochondria]
   Genes: HADHA

226. (No5)
   0.00012346 prot_P28330 [extracellular] + pmet_HMR_3425 [mitochondria] → 11 acetyl-CoA [mitochondria] + 7 FADH2 [mitochondria] + 10 H+ [mitochondria] + 10 NADH [mitochondria]
   Genes: ACADL

227. (No6)
   1.4468e-05 prot_P11310 [extracellular] + pmet_HMR_3425 [mitochondria] → 11 acetyl-CoA [mitochondria] + 7 FADH2 [mitochondria] + 10 H+ [mitochondria] + 10 NADH [mitochondria]
   Genes: ACADM

228. (No7)
   4.9017e-08 prot_P30084 [extracellular] + pmet_HMR_3425 [mitochondria] → 11 acetyl-CoA [mitochondria] + 7 FADH2 [mitochondria] + 10 H+ [mitochondria] + 10 NADH [mitochondria]
   Genes: ECHS1

229. (No8)
   1.8769e-05 prot_P55084 [extracellular] + pmet_HMR_3425 [mitochondria] → 11 acetyl-CoA [mitochondria] + 7 FADH2 [mitochondria] + 10 H+ [mitochondria] + 10 NADH [mitochondria]
   Genes: HADHB

230. (No9)
   1.5288e-06 prot_Q16836 [extracellular] + pmet_HMR_3425 [mitochondria] → 11 acetyl-CoA [mitochondria] + 7 FADH2 [mitochondria] + 10 H+ [mitochondria] + 10 NADH [mitochondria]
   Genes: HADH

231. (No10)
   1.8769e-05 prot_P42765 [extracellular] + pmet_HMR_3425 [mitochondria] → 11 acetyl-CoA [mitochondria] + 7 FADH2 [mitochondria] + 10 H+ [mitochondria] + 10 NADH [mitochondria]
   Genes: ACAA2

232. (No11)
   2.8637e-08 prot_Q9H845 [extracellular] + pmet_HMR_3425 [mitochondria] → 11 acetyl-CoA [mitochondria] + 7 FADH2 [mitochondria] + 10 H+ [mitochondria] + 10 NADH [mitochondria]
   Genes: ACAD9

233. (arm)
   8 CoA + 5 FAD + 8 H2O + linolenoyl-CoA + 8 NAD+ → pmet_HMR_3426  (mitochondria)
   Genes: ACAA1 or HSD17B10 or ACADVL or HADHA or ACADL or ACADM or ECHS1 or HADHB or HADH or ACAA2 or ACAD9

234. (No1)
   1.8769e-05 prot_P09110 [extracellular] + pmet_HMR_3426 [mitochondria] → 9 acetyl-CoA [mitochondria] + 5 FADH2 [mitochondria] + 8 H+ [mitochondria] + 8 NADH [mitochondria]
   Genes: ACAA1

235. (No2)
   1.223e-06 prot_Q99714 [extracellular] + pmet_HMR_3426 [mitochondria] → 9 acetyl-CoA [mitochondria] + 5 FADH2 [mitochondria] + 8 H+ [mitochondria] + 8 NADH [mitochondria]
   Genes: HSD17B10

236. (No3)
   6.825e-06 prot_P49748 [extracellular] + pmet_HMR_3426 [mitochondria] → 9 acetyl-CoA [mitochondria] + 5 FADH2 [mitochondria] + 8 H+ [mitochondria] + 8 NADH [mitochondria]
   Genes: ACADVL

237. (No4)
   2.3837e-06 prot_P40939 [extracellular] + pmet_HMR_3426 [mitochondria] → 9 acetyl-CoA [mitochondria] + 5 FADH2 [mitochondria] + 8 H+ [mitochondria] + 8 NADH [mitochondria]
   Genes: HADHA

238. (No5)
   0.00012346 prot_P28330 [extracellular] + pmet_HMR_3426 [mitochondria] → 9 acetyl-CoA [mitochondria] + 5 FADH2 [mitochondria] + 8 H+ [mitochondria] + 8 NADH [mitochondria]
   Genes: ACADL

239. (No6)
   1.4468e-05 prot_P11310 [extracellular] + pmet_HMR_3426 [mitochondria] → 9 acetyl-CoA [mitochondria] + 5 FADH2 [mitochondria] + 8 H+ [mitochondria] + 8 NADH [mitochondria]
   Genes: ACADM

240. (No7)
   4.9017e-08 prot_P30084 [extracellular] + pmet_HMR_3426 [mitochondria] → 9 acetyl-CoA [mitochondria] + 5 FADH2 [mitochondria] + 8 H+ [mitochondria] + 8 NADH [mitochondria]
   Genes: ECHS1

241. (No8)
   1.8769e-05 prot_P55084 [extracellular] + pmet_HMR_3426 [mitochondria] → 9 acetyl-CoA [mitochondria] + 5 FADH2 [mitochondria] + 8 H+ [mitochondria] + 8 NADH [mitochondria]
   Genes: HADHB

242. (No9)
   1.223e-06 prot_Q16836 [extracellular] + pmet_HMR_3426 [mitochondria] → 9 acetyl-CoA [mitochondria] + 5 FADH2 [mitochondria] + 8 H+ [mitochondria] + 8 NADH [mitochondria]
   Genes: HADH

243. (No10)
   1.8769e-05 prot_P42765 [extracellular] + pmet_HMR_3426 [mitochondria] → 9 acetyl-CoA [mitochondria] + 5 FADH2 [mitochondria] + 8 H+ [mitochondria] + 8 NADH [mitochondria]
   Genes: ACAA2

244. (No11)
   2.8637e-08 prot_Q9H845 [extracellular] + pmet_HMR_3426 [mitochondria] → 9 acetyl-CoA [mitochondria] + 5 FADH2 [mitochondria] + 8 H+ [mitochondria] + 8 NADH [mitochondria]
   Genes: ACAD9

245. (arm)
   (6Z,9Z,12Z,15Z)-octadecatetraenoyl-CoA + 8 CoA + 4 FAD + 8 H2O + 8 NAD+ → pmet_HMR_9719  (mitochondria)
   Genes: ACAA1 or HSD17B10 or ACADVL or HADHA or ACADL or ACADM or ECHS1 or HADHB or HADH or ACAA2 or ACAD9

246. (No1)
   1.8769e-05 prot_P09110 [extracellular] + pmet_HMR_9719 [mitochondria] → 9 acetyl-CoA [mitochondria] + 4 FADH2 [mitochondria] + 8 H+ [mitochondria] + 8 NADH [mitochondria]
   Genes: ACAA1

247. (No2)
   1.223e-06 prot_Q99714 [extracellular] + pmet_HMR_9719 [mitochondria] → 9 acetyl-CoA [mitochondria] + 4 FADH2 [mitochondria] + 8 H+ [mitochondria] + 8 NADH [mitochondria]
   Genes: HSD17B10

248. (No3)
   6.825e-06 prot_P49748 [extracellular] + pmet_HMR_9719 [mitochondria] → 9 acetyl-CoA [mitochondria] + 4 FADH2 [mitochondria] + 8 H+ [mitochondria] + 8 NADH [mitochondria]
   Genes: ACADVL

249. (No4)
   2.3837e-06 prot_P40939 [extracellular] + pmet_HMR_9719 [mitochondria] → 9 acetyl-CoA [mitochondria] + 4 FADH2 [mitochondria] + 8 H+ [mitochondria] + 8 NADH [mitochondria]
   Genes: HADHA

250. (No5)
   0.00012346 prot_P28330 [extracellular] + pmet_HMR_9719 [mitochondria] → 9 acetyl-CoA [mitochondria] + 4 FADH2 [mitochondria] + 8 H+ [mitochondria] + 8 NADH [mitochondria]
   Genes: ACADL

251. (No6)
   1.4468e-05 prot_P11310 [extracellular] + pmet_HMR_9719 [mitochondria] → 9 acetyl-CoA [mitochondria] + 4 FADH2 [mitochondria] + 8 H+ [mitochondria] + 8 NADH [mitochondria]
   Genes: ACADM

252. (No7)
   4.9017e-08 prot_P30084 [extracellular] + pmet_HMR_9719 [mitochondria] → 9 acetyl-CoA [mitochondria] + 4 FADH2 [mitochondria] + 8 H+ [mitochondria] + 8 NADH [mitochondria]
   Genes: ECHS1

253. (No8)
   1.8769e-05 prot_P55084 [extracellular] + pmet_HMR_9719 [mitochondria] → 9 acetyl-CoA [mitochondria] + 4 FADH2 [mitochondria] + 8 H+ [mitochondria] + 8 NADH [mitochondria]
   Genes: HADHB

254. (No9)
   1.223e-06 prot_Q16836 [extracellular] + pmet_HMR_9719 [mitochondria] → 9 acetyl-CoA [mitochondria] + 4 FADH2 [mitochondria] + 8 H+ [mitochondria] + 8 NADH [mitochondria]
   Genes: HADH

255. (No10)
   1.8769e-05 prot_P42765 [extracellular] + pmet_HMR_9719 [mitochondria] → 9 acetyl-CoA [mitochondria] + 4 FADH2 [mitochondria] + 8 H+ [mitochondria] + 8 NADH [mitochondria]
   Genes: ACAA2

256. (No11)
   2.8637e-08 prot_Q9H845 [extracellular] + pmet_HMR_9719 [mitochondria] → 9 acetyl-CoA [mitochondria] + 4 FADH2 [mitochondria] + 8 H+ [mitochondria] + 8 NADH [mitochondria]
   Genes: ACAD9

257. (arm)
   (8Z,11Z,14Z,17Z)-eicosatetraenoyl-CoA + 9 CoA + 5 FAD + 9 H2O + 9 NAD+ → pmet_HMR_3427  (mitochondria)
   Genes: ACAA1 or HSD17B10 or ACADVL or HADHA or ACADL or ACADM or ECHS1 or HADHB or HADH or ACAA2 or ACAD9

258. (No1)
   1.8769e-05 prot_P09110 [extracellular] + pmet_HMR_3427 [mitochondria] → 10 acetyl-CoA [mitochondria] + 5 FADH2 [mitochondria] + 9 H+ [mitochondria] + 9 NADH [mitochondria]
   Genes: ACAA1

259. (No2)
   1.3759e-06 prot_Q99714 [extracellular] + pmet_HMR_3427 [mitochondria] → 10 acetyl-CoA [mitochondria] + 5 FADH2 [mitochondria] + 9 H+ [mitochondria] + 9 NADH [mitochondria]
   Genes: HSD17B10

260. (No3)
   6.825e-06 prot_P49748 [extracellular] + pmet_HMR_3427 [mitochondria] → 10 acetyl-CoA [mitochondria] + 5 FADH2 [mitochondria] + 9 H+ [mitochondria] + 9 NADH [mitochondria]
   Genes: ACADVL

261. (No4)
   2.3837e-06 prot_P40939 [extracellular] + pmet_HMR_3427 [mitochondria] → 10 acetyl-CoA [mitochondria] + 5 FADH2 [mitochondria] + 9 H+ [mitochondria] + 9 NADH [mitochondria]
   Genes: HADHA

262. (No5)
   0.00012346 prot_P28330 [extracellular] + pmet_HMR_3427 [mitochondria] → 10 acetyl-CoA [mitochondria] + 5 FADH2 [mitochondria] + 9 H+ [mitochondria] + 9 NADH [mitochondria]
   Genes: ACADL

263. (No6)
   1.4468e-05 prot_P11310 [extracellular] + pmet_HMR_3427 [mitochondria] → 10 acetyl-CoA [mitochondria] + 5 FADH2 [mitochondria] + 9 H+ [mitochondria] + 9 NADH [mitochondria]
   Genes: ACADM

264. (No7)
   4.9017e-08 prot_P30084 [extracellular] + pmet_HMR_3427 [mitochondria] → 10 acetyl-CoA [mitochondria] + 5 FADH2 [mitochondria] + 9 H+ [mitochondria] + 9 NADH [mitochondria]
   Genes: ECHS1

265. (No8)
   1.8769e-05 prot_P55084 [extracellular] + pmet_HMR_3427 [mitochondria] → 10 acetyl-CoA [mitochondria] + 5 FADH2 [mitochondria] + 9 H+ [mitochondria] + 9 NADH [mitochondria]
   Genes: HADHB

266. (No9)
   1.3759e-06 prot_Q16836 [extracellular] + pmet_HMR_3427 [mitochondria] → 10 acetyl-CoA [mitochondria] + 5 FADH2 [mitochondria] + 9 H+ [mitochondria] + 9 NADH [mitochondria]
   Genes: HADH

267. (No10)
   1.8769e-05 prot_P42765 [extracellular] + pmet_HMR_3427 [mitochondria] → 10 acetyl-CoA [mitochondria] + 5 FADH2 [mitochondria] + 9 H+ [mitochondria] + 9 NADH [mitochondria]
   Genes: ACAA2

268. (No11)
   2.8637e-08 prot_Q9H845 [extracellular] + pmet_HMR_3427 [mitochondria] → 10 acetyl-CoA [mitochondria] + 5 FADH2 [mitochondria] + 9 H+ [mitochondria] + 9 NADH [mitochondria]
   Genes: ACAD9

269. (arm)
   (5Z,8Z,11Z,14Z,17Z)-eicosapentaenoyl-CoA + 9 CoA + 4 FAD + 9 H2O + 9 NAD+ → pmet_HMR_3428  (mitochondria)
   Genes: ACAA1 or HSD17B10 or ACADVL or HADHA or ACADL or ACADM or ECHS1 or HADHB or HADH or ACAA2 or ACAD9

270. (No1)
   1.8769e-05 prot_P09110 [extracellular] + pmet_HMR_3428 [mitochondria] → 10 acetyl-CoA [mitochondria] + 4 FADH2 [mitochondria] + 9 H+ [mitochondria] + 9 NADH [mitochondria]
   Genes: ACAA1

271. (No2)
   1.3759e-06 prot_Q99714 [extracellular] + pmet_HMR_3428 [mitochondria] → 10 acetyl-CoA [mitochondria] + 4 FADH2 [mitochondria] + 9 H+ [mitochondria] + 9 NADH [mitochondria]
   Genes: HSD17B10

272. (No3)
   6.825e-06 prot_P49748 [extracellular] + pmet_HMR_3428 [mitochondria] → 10 acetyl-CoA [mitochondria] + 4 FADH2 [mitochondria] + 9 H+ [mitochondria] + 9 NADH [mitochondria]
   Genes: ACADVL

273. (No4)
   2.3837e-06 prot_P40939 [extracellular] + pmet_HMR_3428 [mitochondria] → 10 acetyl-CoA [mitochondria] + 4 FADH2 [mitochondria] + 9 H+ [mitochondria] + 9 NADH [mitochondria]
   Genes: HADHA

274. (No5)
   0.00012346 prot_P28330 [extracellular] + pmet_HMR_3428 [mitochondria] → 10 acetyl-CoA [mitochondria] + 4 FADH2 [mitochondria] + 9 H+ [mitochondria] + 9 NADH [mitochondria]
   Genes: ACADL

275. (No6)
   1.4468e-05 prot_P11310 [extracellular] + pmet_HMR_3428 [mitochondria] → 10 acetyl-CoA [mitochondria] + 4 FADH2 [mitochondria] + 9 H+ [mitochondria] + 9 NADH [mitochondria]
   Genes: ACADM

276. (No7)
   4.9017e-08 prot_P30084 [extracellular] + pmet_HMR_3428 [mitochondria] → 10 acetyl-CoA [mitochondria] + 4 FADH2 [mitochondria] + 9 H+ [mitochondria] + 9 NADH [mitochondria]
   Genes: ECHS1

277. (No8)
   1.8769e-05 prot_P55084 [extracellular] + pmet_HMR_3428 [mitochondria] → 10 acetyl-CoA [mitochondria] + 4 FADH2 [mitochondria] + 9 H+ [mitochondria] + 9 NADH [mitochondria]
   Genes: HADHB

278. (No9)
   1.3759e-06 prot_Q16836 [extracellular] + pmet_HMR_3428 [mitochondria] → 10 acetyl-CoA [mitochondria] + 4 FADH2 [mitochondria] + 9 H+ [mitochondria] + 9 NADH [mitochondria]
   Genes: HADH

279. (No10)
   1.8769e-05 prot_P42765 [extracellular] + pmet_HMR_3428 [mitochondria] → 10 acetyl-CoA [mitochondria] + 4 FADH2 [mitochondria] + 9 H+ [mitochondria] + 9 NADH [mitochondria]
   Genes: ACAA2

280. (No11)
   2.8637e-08 prot_Q9H845 [extracellular] + pmet_HMR_3428 [mitochondria] → 10 acetyl-CoA [mitochondria] + 4 FADH2 [mitochondria] + 9 H+ [mitochondria] + 9 NADH [mitochondria]
   Genes: ACAD9

281. (arm)
   (7Z,10Z,13Z,16Z,19Z)-docosapentaenoyl-CoA + 10 CoA + 5 FAD + 10 H2O + 10 NAD+ → pmet_HMR_3429  (mitochondria)
   Genes: ACAA1 or HSD17B10 or ACADVL or HADHA or ACADL or ACADM or ECHS1 or HADHB or HADH or ACAA2 or ACAD9

282. (No1)
   1.8769e-05 prot_P09110 [extracellular] + pmet_HMR_3429 [mitochondria] → 11 acetyl-CoA [mitochondria] + 5 FADH2 [mitochondria] + 10 H+ [mitochondria] + 10 NADH [mitochondria]
   Genes: ACAA1

283. (No2)
   1.5288e-06 prot_Q99714 [extracellular] + pmet_HMR_3429 [mitochondria] → 11 acetyl-CoA [mitochondria] + 5 FADH2 [mitochondria] + 10 H+ [mitochondria] + 10 NADH [mitochondria]
   Genes: HSD17B10

284. (No3)
   6.825e-06 prot_P49748 [extracellular] + pmet_HMR_3429 [mitochondria] → 11 acetyl-CoA [mitochondria] + 5 FADH2 [mitochondria] + 10 H+ [mitochondria] + 10 NADH [mitochondria]
   Genes: ACADVL

285. (No4)
   2.3837e-06 prot_P40939 [extracellular] + pmet_HMR_3429 [mitochondria] → 11 acetyl-CoA [mitochondria] + 5 FADH2 [mitochondria] + 10 H+ [mitochondria] + 10 NADH [mitochondria]
   Genes: HADHA

286. (No5)
   0.00012346 prot_P28330 [extracellular] + pmet_HMR_3429 [mitochondria] → 11 acetyl-CoA [mitochondria] + 5 FADH2 [mitochondria] + 10 H+ [mitochondria] + 10 NADH [mitochondria]
   Genes: ACADL

287. (No6)
   1.4468e-05 prot_P11310 [extracellular] + pmet_HMR_3429 [mitochondria] → 11 acetyl-CoA [mitochondria] + 5 FADH2 [mitochondria] + 10 H+ [mitochondria] + 10 NADH [mitochondria]
   Genes: ACADM

288. (No7)
   4.9017e-08 prot_P30084 [extracellular] + pmet_HMR_3429 [mitochondria] → 11 acetyl-CoA [mitochondria] + 5 FADH2 [mitochondria] + 10 H+ [mitochondria] + 10 NADH [mitochondria]
   Genes: ECHS1

289. (No8)
   1.8769e-05 prot_P55084 [extracellular] + pmet_HMR_3429 [mitochondria] → 11 acetyl-CoA [mitochondria] + 5 FADH2 [mitochondria] + 10 H+ [mitochondria] + 10 NADH [mitochondria]
   Genes: HADHB

290. (No9)
   1.5288e-06 prot_Q16836 [extracellular] + pmet_HMR_3429 [mitochondria] → 11 acetyl-CoA [mitochondria] + 5 FADH2 [mitochondria] + 10 H+ [mitochondria] + 10 NADH [mitochondria]
   Genes: HADH

291. (No10)
   1.8769e-05 prot_P42765 [extracellular] + pmet_HMR_3429 [mitochondria] → 11 acetyl-CoA [mitochondria] + 5 FADH2 [mitochondria] + 10 H+ [mitochondria] + 10 NADH [mitochondria]
   Genes: ACAA2

292. (No11)
   2.8637e-08 prot_Q9H845 [extracellular] + pmet_HMR_3429 [mitochondria] → 11 acetyl-CoA [mitochondria] + 5 FADH2 [mitochondria] + 10 H+ [mitochondria] + 10 NADH [mitochondria]
   Genes: ACAD9

293. (arm)
   (4Z,7Z,10Z,13Z,16Z,19Z)-docosahexaenoyl-CoA + 10 CoA + 4 FAD + 10 H2O + 10 NAD+ → pmet_HMR_3430  (mitochondria)
   Genes: ACAA1 or HSD17B10 or ACADVL or HADHA or ACADL or ACADM or ECHS1 or HADHB or HADH or ACAA2 or ACAD9

294. (No1)
   1.8769e-05 prot_P09110 [extracellular] + pmet_HMR_3430 [mitochondria] → 11 acetyl-CoA [mitochondria] + 4 FADH2 [mitochondria] + 10 H+ [mitochondria] + 10 NADH [mitochondria]
   Genes: ACAA1

295. (No2)
   1.5288e-06 prot_Q99714 [extracellular] + pmet_HMR_3430 [mitochondria] → 11 acetyl-CoA [mitochondria] + 4 FADH2 [mitochondria] + 10 H+ [mitochondria] + 10 NADH [mitochondria]
   Genes: HSD17B10

296. (No3)
   6.825e-06 prot_P49748 [extracellular] + pmet_HMR_3430 [mitochondria] → 11 acetyl-CoA [mitochondria] + 4 FADH2 [mitochondria] + 10 H+ [mitochondria] + 10 NADH [mitochondria]
   Genes: ACADVL

297. (No4)
   2.3837e-06 prot_P40939 [extracellular] + pmet_HMR_3430 [mitochondria] → 11 acetyl-CoA [mitochondria] + 4 FADH2 [mitochondria] + 10 H+ [mitochondria] + 10 NADH [mitochondria]
   Genes: HADHA

298. (No5)
   0.00012346 prot_P28330 [extracellular] + pmet_HMR_3430 [mitochondria] → 11 acetyl-CoA [mitochondria] + 4 FADH2 [mitochondria] + 10 H+ [mitochondria] + 10 NADH [mitochondria]
   Genes: ACADL

299. (No6)
   1.4468e-05 prot_P11310 [extracellular] + pmet_HMR_3430 [mitochondria] → 11 acetyl-CoA [mitochondria] + 4 FADH2 [mitochondria] + 10 H+ [mitochondria] + 10 NADH [mitochondria]
   Genes: ACADM

300. (No7)
   4.9017e-08 prot_P30084 [extracellular] + pmet_HMR_3430 [mitochondria] → 11 acetyl-CoA [mitochondria] + 4 FADH2 [mitochondria] + 10 H+ [mitochondria] + 10 NADH [mitochondria]
   Genes: ECHS1

301. (No8)
   1.8769e-05 prot_P55084 [extracellular] + pmet_HMR_3430 [mitochondria] → 11 acetyl-CoA [mitochondria] + 4 FADH2 [mitochondria] + 10 H+ [mitochondria] + 10 NADH [mitochondria]
   Genes: HADHB

302. (No9)
   1.5288e-06 prot_Q16836 [extracellular] + pmet_HMR_3430 [mitochondria] → 11 acetyl-CoA [mitochondria] + 4 FADH2 [mitochondria] + 10 H+ [mitochondria] + 10 NADH [mitochondria]
   Genes: HADH

303. (No10)
   1.8769e-05 prot_P42765 [extracellular] + pmet_HMR_3430 [mitochondria] → 11 acetyl-CoA [mitochondria] + 4 FADH2 [mitochondria] + 10 H+ [mitochondria] + 10 NADH [mitochondria]
   Genes: ACAA2

304. (No11)
   2.8637e-08 prot_Q9H845 [extracellular] + pmet_HMR_3430 [mitochondria] → 11 acetyl-CoA [mitochondria] + 4 FADH2 [mitochondria] + 10 H+ [mitochondria] + 10 NADH [mitochondria]
   Genes: ACAD9

305. (arm)
   (11Z,14Z,17Z)-eicosatrienoyl-CoA + 9 CoA + 6 FAD + 9 H2O + 9 NAD+ → pmet_HMR_3431  (mitochondria)
   Genes: ACAA1 or HSD17B10 or ACADVL or HADHA or ACADL or ACADM or ECHS1 or HADHB or HADH or ACAA2 or ACAD9

306. (No1)
   1.8769e-05 prot_P09110 [extracellular] + pmet_HMR_3431 [mitochondria] → 10 acetyl-CoA [mitochondria] + 6 FADH2 [mitochondria] + 9 H+ [mitochondria] + 9 NADH [mitochondria]
   Genes: ACAA1

307. (No2)
   1.3759e-06 prot_Q99714 [extracellular] + pmet_HMR_3431 [mitochondria] → 10 acetyl-CoA [mitochondria] + 6 FADH2 [mitochondria] + 9 H+ [mitochondria] + 9 NADH [mitochondria]
   Genes: HSD17B10

308. (No3)
   6.825e-06 prot_P49748 [extracellular] + pmet_HMR_3431 [mitochondria] → 10 acetyl-CoA [mitochondria] + 6 FADH2 [mitochondria] + 9 H+ [mitochondria] + 9 NADH [mitochondria]
   Genes: ACADVL

309. (No4)
   2.3837e-06 prot_P40939 [extracellular] + pmet_HMR_3431 [mitochondria] → 10 acetyl-CoA [mitochondria] + 6 FADH2 [mitochondria] + 9 H+ [mitochondria] + 9 NADH [mitochondria]
   Genes: HADHA

310. (No5)
   0.00012346 prot_P28330 [extracellular] + pmet_HMR_3431 [mitochondria] → 10 acetyl-CoA [mitochondria] + 6 FADH2 [mitochondria] + 9 H+ [mitochondria] + 9 NADH [mitochondria]
   Genes: ACADL

311. (No6)
   1.4468e-05 prot_P11310 [extracellular] + pmet_HMR_3431 [mitochondria] → 10 acetyl-CoA [mitochondria] + 6 FADH2 [mitochondria] + 9 H+ [mitochondria] + 9 NADH [mitochondria]
   Genes: ACADM

312. (No7)
   4.9017e-08 prot_P30084 [extracellular] + pmet_HMR_3431 [mitochondria] → 10 acetyl-CoA [mitochondria] + 6 FADH2 [mitochondria] + 9 H+ [mitochondria] + 9 NADH [mitochondria]
   Genes: ECHS1

313. (No8)
   1.8769e-05 prot_P55084 [extracellular] + pmet_HMR_3431 [mitochondria] → 10 acetyl-CoA [mitochondria] + 6 FADH2 [mitochondria] + 9 H+ [mitochondria] + 9 NADH [mitochondria]
   Genes: HADHB

314. (No9)
   1.3759e-06 prot_Q16836 [extracellular] + pmet_HMR_3431 [mitochondria] → 10 acetyl-CoA [mitochondria] + 6 FADH2 [mitochondria] + 9 H+ [mitochondria] + 9 NADH [mitochondria]
   Genes: HADH

315. (No10)
   1.8769e-05 prot_P42765 [extracellular] + pmet_HMR_3431 [mitochondria] → 10 acetyl-CoA [mitochondria] + 6 FADH2 [mitochondria] + 9 H+ [mitochondria] + 9 NADH [mitochondria]
   Genes: ACAA2

316. (No11)
   2.8637e-08 prot_Q9H845 [extracellular] + pmet_HMR_3431 [mitochondria] → 10 acetyl-CoA [mitochondria] + 6 FADH2 [mitochondria] + 9 H+ [mitochondria] + 9 NADH [mitochondria]
   Genes: ACAD9

317. (arm)
   13,16,19-docosatrienoyl-CoA + 10 CoA + 7 FAD + 10 H2O + 10 NAD+ → pmet_HMR_3432  (mitochondria)
   Genes: ACAA1 or HSD17B10 or ACADVL or HADHA or ACADL or ACADM or ECHS1 or HADHB or HADH or ACAA2 or ACAD9

318. (No1)
   1.8769e-05 prot_P09110 [extracellular] + pmet_HMR_3432 [mitochondria] → 11 acetyl-CoA [mitochondria] + 7 FADH2 [mitochondria] + 10 H+ [mitochondria] + 10 NADH [mitochondria]
   Genes: ACAA1

319. (No2)
   1.5288e-06 prot_Q99714 [extracellular] + pmet_HMR_3432 [mitochondria] → 11 acetyl-CoA [mitochondria] + 7 FADH2 [mitochondria] + 10 H+ [mitochondria] + 10 NADH [mitochondria]
   Genes: HSD17B10

320. (No3)
   6.825e-06 prot_P49748 [extracellular] + pmet_HMR_3432 [mitochondria] → 11 acetyl-CoA [mitochondria] + 7 FADH2 [mitochondria] + 10 H+ [mitochondria] + 10 NADH [mitochondria]
   Genes: ACADVL

321. (No4)
   2.3837e-06 prot_P40939 [extracellular] + pmet_HMR_3432 [mitochondria] → 11 acetyl-CoA [mitochondria] + 7 FADH2 [mitochondria] + 10 H+ [mitochondria] + 10 NADH [mitochondria]
   Genes: HADHA

322. (No5)
   0.00012346 prot_P28330 [extracellular] + pmet_HMR_3432 [mitochondria] → 11 acetyl-CoA [mitochondria] + 7 FADH2 [mitochondria] + 10 H+ [mitochondria] + 10 NADH [mitochondria]
   Genes: ACADL

323. (No6)
   1.4468e-05 prot_P11310 [extracellular] + pmet_HMR_3432 [mitochondria] → 11 acetyl-CoA [mitochondria] + 7 FADH2 [mitochondria] + 10 H+ [mitochondria] + 10 NADH [mitochondria]
   Genes: ACADM

324. (No7)
   4.9017e-08 prot_P30084 [extracellular] + pmet_HMR_3432 [mitochondria] → 11 acetyl-CoA [mitochondria] + 7 FADH2 [mitochondria] + 10 H+ [mitochondria] + 10 NADH [mitochondria]
   Genes: ECHS1

325. (No8)
   1.8769e-05 prot_P55084 [extracellular] + pmet_HMR_3432 [mitochondria] → 11 acetyl-CoA [mitochondria] + 7 FADH2 [mitochondria] + 10 H+ [mitochondria] + 10 NADH [mitochondria]
   Genes: HADHB

326. (No9)
   1.5288e-06 prot_Q16836 [extracellular] + pmet_HMR_3432 [mitochondria] → 11 acetyl-CoA [mitochondria] + 7 FADH2 [mitochondria] + 10 H+ [mitochondria] + 10 NADH [mitochondria]
   Genes: HADH

327. (No10)
   1.8769e-05 prot_P42765 [extracellular] + pmet_HMR_3432 [mitochondria] → 11 acetyl-CoA [mitochondria] + 7 FADH2 [mitochondria] + 10 H+ [mitochondria] + 10 NADH [mitochondria]
   Genes: ACAA2

328. (No11)
   2.8637e-08 prot_Q9H845 [extracellular] + pmet_HMR_3432 [mitochondria] → 11 acetyl-CoA [mitochondria] + 7 FADH2 [mitochondria] + 10 H+ [mitochondria] + 10 NADH [mitochondria]
   Genes: ACAD9

329. (arm)
   10,13,16,19-docosatetraenoyl-CoA + 10 CoA + 6 FAD + 10 H2O + 10 NAD+ → pmet_HMR_3433  (mitochondria)
   Genes: ACAA1 or HSD17B10 or ACADVL or HADHA or ACADL or ACADM or ECHS1 or HADHB or HADH or ACAA2 or ACAD9

330. (No1)
   1.8769e-05 prot_P09110 [extracellular] + pmet_HMR_3433 [mitochondria] → 11 acetyl-CoA [mitochondria] + 6 FADH2 [mitochondria] + 10 H+ [mitochondria] + 10 NADH [mitochondria]
   Genes: ACAA1

331. (No2)
   1.5288e-06 prot_Q99714 [extracellular] + pmet_HMR_3433 [mitochondria] → 11 acetyl-CoA [mitochondria] + 6 FADH2 [mitochondria] + 10 H+ [mitochondria] + 10 NADH [mitochondria]
   Genes: HSD17B10

332. (No3)
   6.825e-06 prot_P49748 [extracellular] + pmet_HMR_3433 [mitochondria] → 11 acetyl-CoA [mitochondria] + 6 FADH2 [mitochondria] + 10 H+ [mitochondria] + 10 NADH [mitochondria]
   Genes: ACADVL

333. (No4)
   2.3837e-06 prot_P40939 [extracellular] + pmet_HMR_3433 [mitochondria] → 11 acetyl-CoA [mitochondria] + 6 FADH2 [mitochondria] + 10 H+ [mitochondria] + 10 NADH [mitochondria]
   Genes: HADHA

334. (No5)
   0.00012346 prot_P28330 [extracellular] + pmet_HMR_3433 [mitochondria] → 11 acetyl-CoA [mitochondria] + 6 FADH2 [mitochondria] + 10 H+ [mitochondria] + 10 NADH [mitochondria]
   Genes: ACADL

335. (No6)
   1.4468e-05 prot_P11310 [extracellular] + pmet_HMR_3433 [mitochondria] → 11 acetyl-CoA [mitochondria] + 6 FADH2 [mitochondria] + 10 H+ [mitochondria] + 10 NADH [mitochondria]
   Genes: ACADM

336. (No7)
   4.9017e-08 prot_P30084 [extracellular] + pmet_HMR_3433 [mitochondria] → 11 acetyl-CoA [mitochondria] + 6 FADH2 [mitochondria] + 10 H+ [mitochondria] + 10 NADH [mitochondria]
   Genes: ECHS1

337. (No8)
   1.8769e-05 prot_P55084 [extracellular] + pmet_HMR_3433 [mitochondria] → 11 acetyl-CoA [mitochondria] + 6 FADH2 [mitochondria] + 10 H+ [mitochondria] + 10 NADH [mitochondria]
   Genes: HADHB

338. (No9)
   1.5288e-06 prot_Q16836 [extracellular] + pmet_HMR_3433 [mitochondria] → 11 acetyl-CoA [mitochondria] + 6 FADH2 [mitochondria] + 10 H+ [mitochondria] + 10 NADH [mitochondria]
   Genes: HADH

339. (No10)
   1.8769e-05 prot_P42765 [extracellular] + pmet_HMR_3433 [mitochondria] → 11 acetyl-CoA [mitochondria] + 6 FADH2 [mitochondria] + 10 H+ [mitochondria] + 10 NADH [mitochondria]
   Genes: ACAA2

340. (No11)
   2.8637e-08 prot_Q9H845 [extracellular] + pmet_HMR_3433 [mitochondria] → 11 acetyl-CoA [mitochondria] + 6 FADH2 [mitochondria] + 10 H+ [mitochondria] + 10 NADH [mitochondria]
   Genes: ACAD9